A KEGG organism pathway
Organism: Mycolicibacterium smegmatis INHR2 (Prokaryotes > Bacteria > Actinomycetota > Mycolicibacterium)
The steps and any description are KEGG's general ones. This genome's genes are matched to them by orthology.

Reactions
di-trans,poly-cis-Undecaprenyl diphosphate => di-trans,poly-cis-Undecaprenyl phosphate. di-trans,poly-cis-Undecaprenyl diphosphate + H2O <=> di-trans,poly-cis-Undecaprenyl phosphate + Orthophosphate (R05627, EC 3.6.1.27). Catalysed by undecaprenyl-diphosphatase: LI98_20805.
UDP-N-acetyl-D-glucosamine + di-trans,poly-cis-Undecaprenyl phosphate => N-Acetyl-alpha-D-glucosaminyl-diphospho-ditrans,octacis-undecaprenol. UDP-N-acetyl-D-glucosamine + di-trans,poly-cis-Undecaprenyl phosphate <=> N-Acetyl-alpha-D-glucosaminyl-diphospho-ditrans,octacis-undecaprenol + UMP (R12859, EC 2.7.8.33). Catalysed by UDP-GlcNAc:undecaprenyl-phosphate/decaprenyl-phosphate GlcNAc-1-phosphate transferase: LI98_24470.

The pathway described above: Teichoic acid biosynthesis - Mycolicibacterium smegmatis INHR2
KEGG pathway msh00552
Class: Metabolism > Glycan biosynthesis and metabolism
